Vitamin A metabolism in Homo sapiens
Subsystem of blankName (saracardoso/Metabolic_Models), a genome-scale metabolic model of Homo sapiens. It holds 6 reactions and 7 genes.

- PC-LD pool + retinol → 2-lysolecithin pool + retinyl-ester in the cytosol. Lecithin Retinol Acyltransferase, encoded by LRAT. PMID 14596594, 1503811, 15474300.
- 11-cis-retinol + PC-LD pool → 2-lysolecithin pool + retinyl-ester in the cytosol. Lecithin Retinol Acyltransferase (11-Cis) (EC 1.14.14.1), no gene assigned. PMID 1503811. Closed in the default model.
- 9-cis-retinol + PC-LD pool → 2-lysolecithin pool + Fatty Acid 9-Cis-Retinol in the cytosol. Lecithin Retinol Acyltransferase (9-Cis) (EC 5.4.99.7), no gene assigned. PMID 1503811. Closed in the default model.
- 9-cis-retinol + NADP+ → 9-cis-retinal + H+ + NADPH in the cytosol. Retinol Dehydrogenase (9-Cis, NADPH) (EC 1.1.1.105), encoded by RDH11 or RDH8 or RDH12 or RDH13 or SDR16C5 or RDH14. PMID 12226107, 12372410, 12435598, 1503811, 15258582, 15322982. Closed in the default model.
- 9-cis-retinal + H+ + NADPH + O2 → 4-OH-retinal + H2O + NADP+ in the cytosol. RE1906C (EC 2.5.1.18), no gene assigned. PMID 9647871. Closed in the default model.
- 11-cis-retinal + H+ + NADPH + O2 → 4-OH-9-cis-retinal + H2O + NADP+ in the cytosol. RE1905C (EC 2.5.1.18), no gene assigned. PMID 9647871. Closed in the default model.

Genes: LRAT, RDH11, RDH8, RDH12, RDH13, SDR16C5, RDH14